Pathway: beta-Alanine metabolism - Bacteroides thetaiotaomicron 7330
KEGG pathway btho00410
Organism: Bacteroides thetaiotaomicron 7330 (Prokaryotes > Bacteria > Bacteroidota > Bacteroides)
Derived from the reference map by orthology, which does not show that the pathway is active here.
Class: Metabolism > Metabolism of other amino acids

[Reactions]
  beta-Alanine => Pantothenate. ATP + (R)-Pantoate + beta-Alanine <=> AMP + Diphosphate + Pantothenate (R02473, EC 6.3.2.1). Catalysed by pantoate--beta-alanine ligase: panC (Btheta7330_03791).
  L-Aspartate => beta-Alanine. L-Aspartate <=> beta-Alanine + CO2 (R00489, EC 4.1.1.11, 4.1.1.15). Catalysed by aspartate 1-decarboxylase: panD (Btheta7330_03790); glutamate decarboxylase: gadB (Btheta7330_04430).
